Lactobacillus acetotolerans strain UBA1029 (Tjmoutinho/Lactobacillus): Pentose phosphate pathway
Organism: Lactobacillus acetotolerans
13 reactions and 13 genes.
The model file names no subsystems; reactions are grouped by the subsystem or pathway that their identifiers have in BiGG, VMH, KEGG or MetaCyc, so a group may be only a fragment of its pathway.

- ATP + D-Ribose <-> ADP + H+ + ribose-5-phosphate in the cytosol. ATP:D-ribose 5-phosphotransferase (EC 2.7.1.15), encoded by 1600_._10_._peg_._1200.
- ATP + ribose-5-phosphate <-> AMP + H+ + PRPP in the cytosol. ATP:D-ribose-5-phosphate diphosphotransferase (EC 2.7.6.1), encoded by 1600_._10_._peg_._1362 or 1600_._10_._peg_._695.
- Ribose 1-phosphate <-> ribose-5-phosphate in the cytosol. D-Ribose 1,5-phosphomutase (EC 5.4.2.2, 5.4.2.7), encoded by 1600_._10_._peg_._1056.
- ATP + 2-keto-3-deoxygluconate <-> ADP + H+ + 2-Keto-3-deoxy-6-phosphogluconate in the cytosol. ATP:2-dehydro-3-deoxy-D-gluconate 6-phosphotransferase (EC 2.7.1.178, 2.7.1.45), encoded by 1600_._10_._peg_._1036 or 1600_._10_._peg_._1047.
- deoxyribose-5-phosphate <-> Acetaldehyde + Glyceraldehyde3-phosphate in the cytosol. 2-deoxy-D-ribose-5-phosphate acetaldehyde-lyase (D-glyceraldehyde-3-phosphate-forming) (EC 4.1.2.4), encoded by 1600_._10_._peg_._365.
- ADP + H+ + deoxyribose-5-phosphate <-> ATP + Thyminose in the cytosol. Deoxyribokinase (EC 2.7.1.15), encoded by 1600_._10_._peg_._1200.
- ATP + GLCN <-> ADP + H+ + 6-Phospho-D-gluconate in the cytosol. ATP:D-Gluconate 6-phosphotransferase (EC 2.7.1.12), encoded by 1600_._10_._peg_._461 or 1600_._10_._peg_._461.
- NADP + 6-Phospho-D-gluconate -> NADPH + CO2 + D-Ribulose5-phosphate in the cytosol. 6-Phospho-D-gluconate:NADP+ 2-oxidoreductase (decarboxylating) (EC 1.1.1.351, 1.1.1.44), encoded by 1600_._10_._peg_._1360.
- D-Ribulose5-phosphate <-> D-Xylulose5-phosphate in the cytosol. D-Ribulose-5-phosphate 3-epimerase (EC 5.1.3.1), encoded by 1600_._10_._peg_._1226.
- Phosphate + D-Xylulose5-phosphate -> H2O + Glyceraldehyde3-phosphate + Acetylphosphate in the cytosol. D-Xylulose 5-phosphate D-glyceraldehyde-3-phosphate-lyase (adding phosphate; acetyl-phosphate-forming) (EC 4.1.2.22, 4.1.2.9), encoded by 1600_._10_._peg_._919.
- D-Ribulose5-phosphate -> ribose-5-phosphate in the cytosol. D-ribose-5-phosphate aldose-ketose-isomerase (EC 5.3.1.6), no gene assigned.
- NADP + beta-D-Glucose 6-phosphate <-> NADPH + H+ + 6-phospho-D-glucono-1-5-lactone in the cytosol. beta-D-Glucose-6-phosphate:NADP+ 1-oxoreductase (EC 1.1.1.49), encoded by 1600_._10_._peg_._362.
- H2O + 6-phospho-D-glucono-1-5-lactone -> H+ + 6-Phospho-D-gluconate in the cytosol. 6-Phospho-D-glucono-1,5-lactone lactonohydrolase (EC 3.1.1.31), encoded by 1600_._10_._peg_._412.